Results_IEM_Recon3DStar (opencobra/COBRA.papers): Dietary fiber binding
Organism: Homo sapiens
12 reactions.

1. Binding of Betaglucans with Glycocholate
   Glycocholate + Beta-glucans -> Beta glucan-glycocholate complex  (d)
   Evidence: PMID 6993048, 4919261, 20178671, 12473676
   Note: Dipeptides and tripeptides enter the brush border of the intestinal mucosal cells, where they are hydrolyzed to free amino acids, which are then transported into hepatic portal vein. Peptides entering by transcellular or paracellular mechanisms elicit allergic reactions to food (Robert K. Murray, David A. Bender, Kathleen M. Botham, Peter J. kennelly, Victor W. Rodwell, P. Anthony Weil (2009) 28th edition, Harper's illustrated biochemistry,Mc Graw Hill, page 462). formation and hydrolysis of diglycine is a reversible process (David L. Nelson, Michael M. Cox, Lehniniger principles of biochemist

2. Binding of Betaglucans with Taurocholate
   Taurocholic acid C26H45NO7S + Beta-glucans -> Beta glucan-taurocholic acid complex  (d)
   Evidence: PMID 7858848, 14965252, 14977407, 10330047
   Note: PEPT1 appears to transport all di- and tri- peptides across the brush border of the intestinal cells (Sareen S. Gropper, Jack L. Smith, James L. Groff (2009) Advanced nutrition and human metabolism, Wadsworth cengage learning, 5th edition, page 193). PEPT1 is expressed highly in intestinal cells where as PEPT2 is localized to renal cells (PMID: 10330047).

3. Binding of Betaglucans with Taurodeoxycholate
   Beta-glucans + Taurodeoxycholate -> Beta glucan-taurodeoxycholic acid complex  (d)
   Evidence: PMID 18195088
   Note: ATB0 is both sodium and chloride coupled, with reaction stoichiometry 2Na+:1cl:1amino acid. The transporter is localted in the intestine, has a broad substrate specificity (both neutral and cationic amino acids), but is not involved in the transport of aspartate, glutamate and proline (PMID:18195088).

4. Binding of Guar Gums with Deoxyxholic Acid
   Deoxycholate + Gums -> Guar gum-deoxyxholic acid complex  (d)
   Evidence: PMID 18195088
   Note: ATB0 is both sodium and chloride coupled, with reaction stoichiometry 2Na+:1cl:1amino acid. The transporter is localted in the intestine, has a broad substrate specificity (both neutral and cationic amino acids), but is not involved in the transport of aspartate, glutamate and proline (PMID:18195088).

5. Binding of Guar Gums with Glycocholate
   Glycocholate + Gums -> Guar gum-glycocholate complex  (d)
   Evidence: PMID 11546643, 18195088
   Note: y+LAT1 and y+LAT2 transporters requires CD98 for sequesterization to the plasma membrane. Acts as an amino acid exchanger, with influx of neutral aminoa acids and efflux of cationic amino acid, requires Na+ for optimal activity. Can also operate with H+ in absence of Na+ (PMID: 11546643).

6. Binding of Guar Gums with Taurocholate
   Taurocholic acid C26H45NO7S + Gums -> Guar gum-taurocholic acid complex  (d)
   Evidence: PMID 6993048, 4919261, 20178671, 12473676
   Note: Dipeptides and tripeptides enter the brush border of the intestinal mucosal cells, where they are hydrolyzed to free amino acids, which are then transported into hepatic portal vein. Peptides entering by transcellular or paracellular mechanisms elicit allergic reactions to food (Robert K. Murray, David A. Bender, Kathleen M. Botham, Peter J. kennelly, Victor W. Rodwell, P. Anthony Weil (2009) 28th edition, Harper's illustrated biochemistry,Mc Graw Hill, page 462). formation and hydrolysis of diglycine is a reversible process (David L. Nelson, Michael M. Cox, Lehniniger principles of biochemist

7. Binding of Pectins with Deoxycholic Acid
   H+ + Deoxycholate + Pectins -> Pectin-deoxycholic acid complex  (d)
   Evidence: PMID 18195088
   Note: ATB0 is both sodium and chloride coupled, with reaction stoichiometry 2Na+:1cl:1amino acid. The transporter is localted in the intestine, has a broad substrate specificity (both neutral and cationic amino acids), but is not involved in the transport of aspartate, glutamate and proline (PMID:18195088).

8. Binding of Pectins with Glycocholate
   H+ + Glycocholate + Pectins -> Pectin-glycocholate complex  (d)
   Evidence: PMID 11546643, 18195088
   Note: y+LAT1 and y+LAT2 transporters requires CD98 for sequesterization to the plasma membrane. Acts as an amino acid exchanger, with influx of neutral aminoa acids and efflux of cationic amino acid, requires Na+ for optimal activity. Can also operate with H+ in absence of Na+ (PMID: 11546643).

9. Binding of Pectins with Taurocholate
   H+ + Taurocholic acid C26H45NO7S + Pectins -> Pectin-taurocholic acid complex  (d)
   Evidence: PMID 18411268, 15728713, 21749321
   Note: nicotinate is essential for life expansion, needs to be re-absorbed. Can be either obtainedfrom diet, from tryptophan or breakdown of proteins. Low pH is required for an efficient uptake. The orphan transporter is highly operative in PCT og kidneys. Some authors have also suggested involvement of SLC5A8 in niacin uptake when niacin is administered at high pharmacological doses (PMID: 21749321).

10. Binding of Psyllium with Glycocholate
   Glycocholate + Psyllium -> Psillium-glycocholic acid complex  (d)
   Evidence: PMID 16925468, 12537466, 9808647, 18302966
   Note: pectin binds bile acids and leads to enhanced excretion, there by the 7-alpha hydroxylase pathway is activated laeding to increased cholesterol catabolism for synthesis of more bile acids (regulates cholesterol metabolism). however the decreased serum cholesterol levels are brought about by many other cumulative effects (water unstirred action of dieatary fibres, glycemic role etc) (PMID: 18302966, Gunness P, Gidley MJ. (2010). Food & Function 1: 149-55). pectin also binds more effeciently cholic acid. one proton added to reactants for elemental balancing.

11. Binding of Psyllium with Taurocholate
   Taurocholic acid C26H45NO7S + Psyllium -> Psyllium-taurocholic acid complex  (d)
   Evidence: PMID 9555061, 9054409, 9082452, 20522896, 19280719
   Note: crystal structure of LFAB revealed 2 binding sites (in contrast to IFAB which has 1:1 stoichiometry) for oleate (PMID: 9054409). LFAB is expressed in liver, kidney, intestine, pancreas, stomach and lung (PMCID: PMC2670638). Once the long chain fatty acids enter the enterocytes, bind to the FABP reversibly, for transport into the E.R. to reconstitute triacylglycerols (PMID: 20522896, PMID: 19280719).

12. Binding of Psyllium with Taurodeoxycholate
   Taurodeoxycholate + Psyllium -> Psyllium-taurodeoxycholic acid complex  (d)
   Evidence: PMID 18195088
   Note: ATB0 is both sodium and chloride coupled, with reaction stoichiometry 2Na+:1cl:1amino acid. The transporter is localted in the intestine, has a broad substrate specificity (both neutral and cationic amino acids), but is not involved in the transport of aspartate, glutamate and proline (PMID:18195088).